Path2Models BMID000000140297: Butirosin and neomycin biosynthesis
Organism: Oligotropha carboxidovorans (strain ATCC 49405 / DSM 1227 / OM5)
1 reaction and 1 gene.
The model assigns no subsystems; reactions are grouped by the KEGG pathway of their KEGG reaction, so a group may be only a fragment of its pathway. Arrows are two-way because the pipeline did not curate directions.

1. ATP:D-glucose 6-phosphotransferase, EC 2.7.1.1, 2.7.1.2
   H(+) + beta-D-glucose 6-phosphate(2-) + ADP <=> ATP + D-glucopyranose  (intracellular)
   Genes: OCAR_5354